A KEGG organism pathway
Organism: Pseudoalteromonas sp. 13-15
Projected from a reference pathway through KEGG orthologs, so not all of it need apply to this organism.
Only part of this genome's gene assignments is listed here.

Reactions:
Glutaconyl-1-CoA => Crotonoyl-CoA. Glutaconyl-1-CoA <=> Crotonoyl-CoA + CO2 (R03028, EC 1.3.8.6, 7.2.4.5). Catalysed by carboxybiotin decarboxylase: ATS72_008705.

Name of this pathway: Butanoate metabolism - Pseudoalteromonas sp. 13-15
KEGG pathway psuz00650
Class: Metabolism > Carbohydrate metabolism
